Ubiquinone and other terpenoid-quinone biosynthesis in Enterococcus faecalis T9
Subsystem of AGORA2 Enterococcus faecalis T9, a genome-scale metabolic model of Enterococcus faecalis T9, version 2.01. It holds 24 reactions and 9 genes.

1. Chorismate pyruvate lyase (CHRPL), EC 4.1.3.40
   chorismate => 4-hydroxybenzoate + Pyruvate  (cytosol)

2. Hydroxybenzoate octaprenyltransferase (HBZOPT), EC 2.5.1.39
   4-hydroxybenzoate + all-trans-Octaprenyl diphosphate => 3-Octaprenyl-4-hydroxybenzoate + Diphosphate  (cytosol)

3. Octaprenyl-hydroxybenzoate decarboxylase (OPHBDC), EC 4.1.1.-
   3-Octaprenyl-4-hydroxybenzoate + H+ => 2-Octaprenylphenol + CO2  (cytosol)

4. 2-Octaprenylphenol hydroxylase (anaerobic) (OPHHX3)
   2-Octaprenylphenol + 2 ATP + 3 H2O + NAD+ => 2-Octaprenyl-6-hydroxyphenol + 2 ADP + 3 H+ + NADH + 2 phosphate  (cytosol)

5. 2-octaprenyl-6-hydroxyphenol methylase (OHPHM), EC 2.1.1.222, 2.1.1.64
   2-Octaprenyl-6-hydroxyphenol + S-Adenosyl-L-methionine => 2-Octaprenyl-6-methoxyphenol + S-Adenosyl-L-homocysteine + H+  (cytosol)

6. 2-octaprenyl-6-methoxyphenol hydroxylase (anaerobic) (OMPHHX3), EC 1.14.13.-
   2-Octaprenyl-6-methoxyphenol + 2 ATP + 3 H2O + NAD+ => 2-Octaprenyl-6-methoxy-1,4-benzoquinol + 2 ADP + 3 H+ + NADH + 2 phosphate  (cytosol)

7. 2-Octaprenyl-6-methoxy-benzoquinol methylase (OMBZLM), EC 2.1.1.201
   2-Octaprenyl-6-methoxy-1,4-benzoquinol + S-Adenosyl-L-methionine => 2-Octaprenyl-3-methyl-6-methoxy- 1,4-benzoquinol + S-Adenosyl-L-homocysteine + H+  (cytosol)

8. 2-Octaprenyl-3-methyl-6-methoxy-1,4-benzoquinol hydroxylase (anaerobic) (OMMBLHX3), EC 1.14.13.-
   2-Octaprenyl-3-methyl-6-methoxy- 1,4-benzoquinol + 2 ATP + 3 H2O + NAD+ => 2-Octaprenyl-3-methyl-5-hydroxy-6-methoxy-1,4-benzoquinol + 2 ADP + 3 H+ + NADH + 2 phosphate  (cytosol)

9. 3-Dimethylubiquinonol 3-methyltransferase (DMQMT), EC 2.1.1.64
   2-Octaprenyl-3-methyl-5-hydroxy-6-methoxy-1,4-benzoquinol + S-Adenosyl-L-methionine => S-Adenosyl-L-homocysteine + H+ + Ubiquinol-8  (cytosol)

10. S-adenosylmethione,2-demthylmenaquinone methyltransferase (menaquinone 7) (AMMQT72)
   S-Adenosyl-L-homocysteine + Menaquinol 7 + NADP+ => 2-Demethylmenaquinone 7 + S-Adenosyl-L-methionine + NADPH  (cytosol)

11. 1,4-dihydroxy-2-naphthoate polyprenyltransferase (DHNAOT7), EC 2.5.1.74
   2-Demethylmenaquinone 7 + CO2 + NADH + Diphosphate => 1,4-Dihydroxy-2-naphthoate + all-trans-Heptaprenyl diphosphate + NAD+  (cytosol)

12. 1,4-dihydroxy-2-naphthoate octaprenyltransferase (DHNAOT)
   1,4-Dihydroxy-2-naphthoate + all-trans-Octaprenyl diphosphate => 2-Demethylmenaquinone 8 + CO2 + H+ + Diphosphate  (cytosol)
   Genes: 1169294.3.1845.peg

13. S-adenosylmethione:2-demthylmenaquinone methyltransferase (menaquinone 8) (AMMQT8r)
   2-Demethylmenaquinone 8 + S-Adenosyl-L-methionine <=> S-Adenosyl-L-homocysteine + H+ + Menaquinone 8  (cytosol)

14. 1,4-dihydroxy-2-naphthoate octaprenyltransferase (DHNAOT4), EC 2.5.1.74
   1,4-Dihydroxy-2-naphthoate + H+ + all-trans-Octaprenyl diphosphate => 2-Demethylmenaquinol 8 + CO2 + Diphosphate  (cytosol)

15. S-adenosylmethione:2-demthylmenaquinole methyltransferase (menaquinone 8) (AMMQLT8), EC 2.1.1.163
   2-Demethylmenaquinol 8 + S-Adenosyl-L-methionine => S-Adenosyl-L-homocysteine + H+ + Menaquinol 8  (cytosol)

16. 2 succinyl 6 hydroxy 2 4 cyclohexadiene 1 carboxylate synthase (2S6HCC), EC 4.2.99.20, 2.2.1.9
   2-Oxoglutarate + H+ + Isochorismate <=> 2-Succinyl-6-hydroxy-2,4-cyclohexadiene-1-carboxylate + CO2 + Pyruvate  (cytosol)

17. O-succinylbenzoate-CoA synthase (SUCBZS), EC 4.2.1.-
   2-Succinyl-6-hydroxy-2,4-cyclohexadiene-1-carboxylate => H2O + o-Succinylbenzoate  (cytosol)
   Genes: 1169294.3.370.peg or 1169294.3.625.peg

18. o-succinylbenzoate-CoA ligase (SUCBZL), EC 6.2.1.26
   ATP + CoA + o-Succinylbenzoate => AMP + Diphosphate + O-Succinylbenzoyl-CoA  (cytosol)
   Genes: 1169294.3.366.peg

19. 1,4-dihydroxy-2-naphthoyl-CoA synthase (DHNAS)
   H+ + O-Succinylbenzoyl-CoA => 1,4-Dihydroxy-2-naphthoyl-CoA + H2O  (cytosol)
   Genes: WMU_RS05490

20. 1,4-dihydroxy-2-naphthoyl-CoA hydrolase (NCOAH)
   1,4-Dihydroxy-2-naphthoyl-CoA + H2O => CoA + 1,4-Dihydroxy-2-naphthoate + H+  (cytosol)

21. naphthoate synthase (NPHS), EC 4.1.3.36
   O-Succinylbenzoyl-CoA => CoA + 1,4-Dihydroxy-2-naphthoate  (cytosol)
   Genes: 1169294.3.365.peg

22. isochorismate synthase (ICHORS), EC 5.4.99.6
   chorismate <=> Isochorismate  (cytosol)
   Genes: 1169294.3.367.peg

23. 2-succinyl-5-enolpyruvyl-6-hydroxy-3-cyclohexene-1-carboxylic-acid synthase (SEPHCHS), EC 2.2.1.9
   2-Oxoglutarate + H+ + Isochorismate => 2-Succinyl-5-enolpyruvyl-6-hydroxy-3-cyclohexene-1-carboxylate + CO2  (cytosol)
   Genes: 1169294.3.368.peg

24. 2-succinyl-6-hydroxy-2,4-cyclohexadiene-1-carboxylate synthase (SHCHCS3), EC 4.2.99.20
   2-Succinyl-5-enolpyruvyl-6-hydroxy-3-cyclohexene-1-carboxylate => 2-Succinyl-6-hydroxy-2,4-cyclohexadiene-1-carboxylate + Pyruvate  (cytosol)
   Genes: 1169294.3.369.peg